One subsystem of 2702.177 (emmamglass/Gardnerella_Pangenome), a genome-scale metabolic model of Gardnerella vaginalis: 3 reactions and 2 genes.
The model file names no subsystems; reactions are grouped by the subsystem or pathway that their identifiers have in BiGG, VMH, KEGG or MetaCyc, so a group may be only a fragment of its pathway.
Gene identifiers with a prefix, such as lagg:B0E33_10030, appear to be sequence matches in KEGG and can belong to other species.

reaction | equation | compartment | EC | gene rule | PMID
nitrosobenzene:NADP+ oxidoreductase | Nitrobenzol + NADPH + H+ ⇌ Nitrosobenzene + H2O + NADP | cytosol | 1.7.1.- | ag:AAK26512 | -
hydroxylaminobenzene:NADP+ oxidoreductase | NADPH + H+ + Nitrosobenzene ⇌ N-Hydroxyarylamine + NADP | cytosol | 1.7.1.- | ag:AAK26512 | -
Acylamide aminohydrolase | Benzamide + H2O → NH3 + Benzoate | cytosol | 3.5.1.4 | lagg:B0E33_10030 | -

Genes: ag:AAK26512, lagg:B0E33_10030

Subsystem: Aminobenzoate degradation